One subsystem of Path2Models BMID000000140460, a genome-scale metabolic model of Mycobacterium abscessus (strain ATCC 19977 / DSM 44196): 31 reactions and 64 genes.
The model assigns no subsystems; reactions are grouped by the KEGG pathway of their KEGG reaction, so a group may be only a fragment of its pathway. Arrows are two-way because the pipeline did not curate directions.

reaction | equation | compartment | EC | gene rule | PMID
5-phosphoribosylamine:diphosphate phospho-alpha-D-ribosyltransferase (glutamate-amidating) | H2O + L-glutamine zwitterion + 5-phosphoribosyl diphosphate <=> diphosphate(3-) + 5-phosphonato-D-ribosylaminium(1-) + L-glutamate | intracellular | 2.4.2.14 | purF [MAB_0713] or MetaCyc_GJTG_717_MONOMER or MetaCyc_GJTG_4895_MONOMER | -
hydrogen-carbonate:L-glutamine amido-ligase (ADP-forming, carbamate-phosphorylating) | H2O + 2 ATP + L-glutamine zwitterion + bicarbonate <=> 2 H(+) + carbamoyl phosphate(2-) + 2 ADP + L-glutamate + phosphate | intracellular | 6.3.5.5 | carB [MAB_2827c] or carA [MAB_2828c] or MetaCyc_GJTG_2840_MONOMER or MetaCyc_GJTG_2841_MONOMER | -
carbamoyl-phosphate:L-aspartate carbamoyltransferase | H(+) + N-carbamoyl-L-aspartate(2-) + phosphate <=> carbamoyl phosphate(2-) + L-aspartate(1-) | intracellular | 2.1.3.2 | MAB_RS14360 [MAB_2831c] or MetaCyc_GJTG_2844_MONOMER | -
IMP:L-aspartate ligase (GDP-forming) | H(+) + IMP(2-) + L-aspartate(1-) + GTP <=> 2 H(+) + GDP(2-) + N(6)-(1,2-dicarboxylatoethyl)-AMP(4-) + phosphate | intracellular | 6.3.4.4 | MAB_RS21540 [MAB_4249c] or MetaCyc_GJTG_4268_MONOMER | -
N6-(1,2-dicarboxyethyl)AMP AMP-lyase (fumarate-forming) | AMP + fumarate(2-) <=> N(6)-(1,2-dicarboxylatoethyl)-AMP(4-) | intracellular | 4.3.2.2 | purB [MAB_0687] or MetaCyc_GJTG_692_MONOMER | -
L-aspartate:L-glutamine amido-ligase (AMP-forming) | H2O + ATP + L-glutamine zwitterion + L-aspartate(1-) <=> H(+) + diphosphate(3-) + AMP + L-asparagine zwitterion + L-glutamate | intracellular | 6.3.5.4 | asnB [MAB_1960c] or MAB_RS13710 [MAB_2701] or gltB [MAB_0091] or MAB_RS00610 [MAB_0092] or MAB_RS12670 [MAB_2486c] or MetaCyc_GJTG_1971_MONOMER | -
L-Asparagine amidohydrolase | NH4(+) + L-aspartate(1-) <=> L-asparagine zwitterion + H2O | intracellular | 3.5.1.1, 3.5.1.38, 3.5.5.4 | MAB_RS13710 [MAB_2701] or asnB [MAB_1960c] or MetaCyc_GJTG_2715_MONOMER | -
L-aspartate:ammonia ligase (AMP-forming) | H(+) + diphosphate(3-) + AMP + L-asparagine zwitterion <=> NH4(+) + ATP + L-aspartate(1-) | intracellular | 6.3.1.1, 6.3.5.4 | asnB [MAB_1960c] or MAB_RS13710 [MAB_2701] or MetaCyc_GJTG_1971_MONOMER | -
L-Aspartic acid:oxygen oxidoreductase (deaminating) | H2O + dioxygen + L-aspartate(1-) <=> NH4(+) + hydrogen peroxide + oxaloacetate | intracellular | 1.4.3.15, 1.4.3.16, 1.4.3.2 | MAB_RS13570 [MAB_2673c] | -
L-Alanine:NAD+ oxidoreductase (deaminating) | H2O + L-alanine zwitterion + NAD(+) <=> H(+) + NADH(2-) + NH4(+) + pyruvate | intracellular | 1.4.1.1 | ald [MAB_3100] or MAB_RS21770 [MAB_4294] or MetaCyc_GJTG_3115_MONOMER | -
Succinate-semialdehyde:NAD+ oxidoreductase | 2 H(+) + NADH(2-) + succinate(2-) <=> 4-oxobutanoate + H2O + NAD(+) | intracellular | 1.2.1.16, 1.2.1.24 | MAB_RS17605 [MAB_3471] or MAB_RS21330 [MAB_4208] or MAB_RS21910 [MAB_4322] or MAB_RS22380 [MAB_4418] | -
L-glutamate:NAD+ oxidoreductase (transaminating) | H(+) + NADH(2-) + 2-oxoglutarate + L-glutamine zwitterion <=> NAD(+) + 2 L-glutamate | intracellular | 1.4.1.14 | gltB [MAB_0091] or MAB_RS00610 [MAB_0092] or MAB_RS12670 [MAB_2486c] or MAB_RS08050 [MAB_1561] or gdhA [MAB_3800c] or asnB [MAB_1960c] or MetaCyc_GJTG_92_MONOMER or MetaCyc_GJTG_2500_MONOMER | -
L-Alanine:2-oxoglutarate aminotransferase | pyruvate + L-glutamate <=> 2-oxoglutarate + L-alanine zwitterion | intracellular | 2.6.1.2 | MAB_RS21770 [MAB_4294] or ald [MAB_3100] | -
L-Glutamate:NADP+ oxidoreductase (transaminating) | H(+) + 2-oxoglutarate + L-glutamine zwitterion + NADPH <=> NADP(+) + 2 L-glutamate | intracellular | 1.4.1.13 | gltB [MAB_0091] or MAB_RS00610 [MAB_0092] or MAB_RS12670 [MAB_2486c] or MAB_RS08050 [MAB_1561] or gdhA [MAB_3800c] or asnB [MAB_1960c] or MetaCyc_GJTG_92_MONOMER or MetaCyc_GJTG_2500_MONOMER | -
L-glutamate:NAD+ oxidoreductase (deaminating) | H2O + NAD(+) + L-glutamate <=> H(+) + NADH(2-) + NH4(+) + 2-oxoglutarate | intracellular | 1.4.1.2, 1.4.1.3, 1.4.1.4 | MAB_RS08050 [MAB_1561] or gdhA [MAB_3800c] or gltB [MAB_0091] or MAB_RS00610 [MAB_0092] or MAB_RS12670 [MAB_2486c] or MetaCyc_GJTG_826_MONOMER or MetaCyc_GJTG_1570_MONOMER or MetaCyc_GJTG_3817_MONOMER or MetaCyc_GJTG_4363_MONOMER | -
L-Glutamate:NADP+ oxidoreductase (deaminating) | H2O + NADP(+) + L-glutamate <=> H(+) + NH4(+) + 2-oxoglutarate + NADPH | intracellular | 1.4.1.13, 1.4.1.2, 1.4.1.3, 1.4.1.4 | gdhA [MAB_3800c] or gltB [MAB_0091] or MAB_RS00610 [MAB_0092] or MAB_RS08050 [MAB_1561] or MAB_RS12670 [MAB_2486c] or MetaCyc_GJTG_92_MONOMER or MetaCyc_GJTG_2500_MONOMER or MetaCyc_GJTG_3817_MONOMER | -
4-aminobutanoate:2-oxoglutarate aminotransferase | 4-oxobutanoate + L-glutamate <=> 4-aminobutanoate + 2-oxoglutarate | intracellular | 2.6.1.19 | gabT [MAB_0821] or gabT [MAB_4207] or MAB_RS22375 [MAB_4417c] or MetaCyc_GJTG_827_MONOMER or MetaCyc_GJTG_4226_MONOMER | -
L-glutamate 1-carboxy-lyase (4-aminobutanoate-forming) | H(+) + L-glutamate <=> CO(2) + 4-aminobutanoate | intracellular | 4.1.1.15, 4.1.1.19 | MAB_RS18955 [MAB_3740c] or MetaCyc_GJTG_548_MONOMER or MetaCyc_GJTG_3756_MONOMER | -
4-aminobutyrate transaminase (pyruvate dependent) | 4-oxobutanoate + L-alanine zwitterion <=> 4-aminobutanoate + pyruvate | intracellular | 2.6.1.-, 2.6.1.96 | gabT [MAB_0821] or gabT [MAB_4207] or MAB_RS22375 [MAB_4417c] | -
L-Alanine:glyoxylate aminotransferase | pyruvate + glycine <=> L-alanine zwitterion + glyoxylate | intracellular | 2.6.1.44 | ald [MAB_3100] or MAB_RS21770 [MAB_4294] | -
L-alanine:oxaloacetate aminotransferase | pyruvate + L-aspartate(1-) <=> L-alanine zwitterion + oxaloacetate | intracellular | 2.6.1.12 | ald [MAB_3100] or MAB_RS21770 [MAB_4294] | -
L-Aspartate:2-oxoglutarate aminotransferase | oxaloacetate + L-glutamate <=> 2-oxoglutarate + L-aspartate(1-) | intracellular | 2.6.1.1 | MAB_RS21770 [MAB_4294] or MetaCyc_GJTG_690_MONOMER | -
L-Citrulline:L-aspartate ligase (AMP-forming) | H(+) + diphosphate(3-) + AMP + (N(omega)-L-arginino)succinate(1-) <=> L-citrulline zwitterion + ATP + L-aspartate(1-) | intracellular | 6.3.4.5 | MAB_RS11945 [MAB_2342] or MetaCyc_GJTG_2355_MONOMER | -
Carbon-dioxide:ammonia ligase (ADP-forming,carbamate-phosphorylating) | 3 H(+) + carbamoyl phosphate(2-) + 2 ADP + phosphate <=> CO(2) + NH4(+) + H2O + 2 ATP | intracellular | 6.3.4.16 | MetaCyc_GJTG_2840_MONOMER | -
L-Glutamate:ammonia ligase (ADP-forming) | H(+) + L-glutamine zwitterion + ADP + phosphate <=> NH4(+) + ATP + L-glutamate | intracellular | 6.3.1.2 | MAB_RS09840 [MAB_1920] or glnA [MAB_1933c] or MetaCyc_GJTG_1932_MONOMER or MetaCyc_GJTG_1945_MONOMER | -
(S)-1-pyrroline-5-carboxylate:NAD+ oxidoreductase | 2 H2O + (S)-1-pyrroline-5-carboxylate + NAD(+) <=> H(+) + NADH(2-) + L-glutamate | intracellular | 1.5.1.-, 1.5.1.12 | pruA [MAB_1330] | -
(S)-1-pyrroline-5-carboxylate:NADP+ oxidoreductase | 2 H2O + (S)-1-pyrroline-5-carboxylate + NADP(+) <=> H(+) + NADPH + L-glutamate | intracellular | 1.5.1.12 | pruA [MAB_1330] or MetaCyc_GJTG_1334_MONOMER | -
L-glutamine:D-fructose-6-phosphate isomerase (deaminating) | L-glutamine zwitterion + beta-D-fructofuranose 6-phosphate(2-) <=> 2-ammonio-2-deoxy-D-glucopyranose 6-phosphate(1-) + L-glutamate | intracellular | 2.6.1.16 | MAB_RS01980 [MAB_0363c] or glmS [MAB_3743c] or MAB_RS17450 [MAB_3441c] or MetaCyc_GJTG_367_MONOMER or MetaCyc_GJTG_3759_MONOMER | -
L-Glutamine amidohydrolase | H2O + L-glutamine zwitterion <=> NH4(+) + L-glutamate | intracellular | 1.4.1.13, 1.4.7.1, 3.5.1.2, 3.5.1.38, 4.3.3.6, 6.3.5.4, 6.3.5.5 | MAB_RS09840 [MAB_1920] or glnA [MAB_1933c] or MetaCyc_GJTG_91_MONOMER or MetaCyc_GJTG_92_MONOMER or MetaCyc_GJTG_1971_MONOMER or MetaCyc_GJTG_2500_MONOMER or MetaCyc_GJTG_2840_MONOMER or MetaCyc_GJTG_2841_MONOMER or MetaCyc_GJTG_2905_MONOMER | -
Succinate-semialdehyde:NADP+ oxidoreductase | 2 H(+) + succinate(2-) + NADPH <=> 4-oxobutanoate + H2O + NADP(+) | intracellular | 1.2.1.16, 1.2.1.79 | MAB_RS17605 [MAB_3471] or MAB_RS21330 [MAB_4208] or MAB_RS21910 [MAB_4322] or MAB_RS22380 [MAB_4418] or MetaCyc_GJTG_4227_MONOMER or MetaCyc_GJTG_4435_MONOMER or MetaCyc_GJTG_3488_MONOMER | -
2-(Nomega-L-arginino)succinate arginine-lyase (fumarate-forming) | L-argininium(1+) + fumarate(2-) <=> (N(omega)-L-arginino)succinate(1-) | intracellular | 4.3.2.1 | argH [MAB_2343] or MetaCyc_GJTG_2356_MONOMER | -

Subsystem: Alanine, aspartate and glutamate metabolism